UMP biosynthesis II in an organism or community that the file does not name
Subsystem of Andres (Talon-Jost/SynCom), a genome-scale metabolic model of an organism or community that the file does not name. It holds 8 reactions and 7 genes.

1. hydrogen-carbonate:L-glutamine amido-ligase (ADP-forming, carbamate-phosphorylating), EC 6.3.5.5, 2.7.2.9
   H2O + 2 ATP + L-Glutamine + H2CO3 → Phosphate + 2 H+ + 2 ADP + L-Glutamate + Carbamoylphosphate  (cytosol)
   Genes: gnl_DSMZ_unitig_0_quiver_consensus_927831_928943 and gnl_DSMZ_unitig_0_quiver_consensus_929088_932306
   KEGG R00575; MetaNetX MNXR96485

2. Carbamoyl-phosphate:L-aspartate carbamoyltransferase, EC 2.1.3.2
   Carbamoylphosphate + L-Aspartate ⇌ Phosphate + H+ + N-Carbamoyl-L-aspartate  (cytosol)
   KEGG R01397; MetaNetX MNXR96080

3. (S)-Dihydroorotate amidohydrolase, EC 3.5.2.3
   H2O + S-Dihydroorotate ⇌ H+ + N-Carbamoyl-L-aspartate  (cytosol)
   Genes: gnl_DSMZ_unitig_0_quiver_consensus_5619092_5620126 or gnl_DSMZ_unitig_0_quiver_consensus_6602824_6604074
   KEGG R01993; MetaNetX MNXR97428

4. rxn07456, EC 6.3.5.5, 2.7.2.9
   NH3 + 2 ATP + H2CO3 → Phosphate + 2 H+ + 2 ADP + Carbamoylphosphate  (cytosol)
   Genes: gnl_DSMZ_unitig_0_quiver_consensus_927831_928943 and gnl_DSMZ_unitig_0_quiver_consensus_929088_932306
   KEGG R07641; MetaNetX MNXR96486

5. (S)-dihydroorotate:quinone oxidoreductase, EC 1.3.5.2
   S-Dihydroorotate + Ubiquinone-8 → Orotate + Ubiquinol-8  (cytosol)
   Genes: gnl_DSMZ_unitig_0_quiver_consensus_2044141_2045148

6. Orotidine-5'-phosphate:diphosphate phospho-alpha-D-ribosyl-transferase, EC 2.4.2.10
   PRPP + Orotate → PPi + H+ + Orotidylic acid  (cytosol)
   Genes: gnl_DSMZ_unitig_0_quiver_consensus_6868576_6867935
   KEGG R01870; MetaNetX MNXR102231

7. orotidine-5'-phosphate carboxy-lyase (UMP-forming), EC 4.1.1.23
   H+ + Orotidylic acid → CO2 + UMP  (cytosol)
   Genes: gnl_DSMZ_unitig_0_quiver_consensus_1924812_1925486
   KEGG R00965; MetaNetX MNXR102190

8. 5-fluorouridine monophosphate:diphosphate phospho-alpha-D-ribosyl-transferase, EC 2.4.2.10
   PRPP + 5-FU → PPi + 5-Fluorouridine monophosphate  (cytosol)
   Genes: gnl_DSMZ_unitig_0_quiver_consensus_6868576_6867935
   KEGG R08231; MetaNetX MNXR95071

Genes: gnl_DSMZ_unitig_0_quiver_consensus_927831_928943, gnl_DSMZ_unitig_0_quiver_consensus_929088_932306, gnl_DSMZ_unitig_0_quiver_consensus_1924812_1925486, gnl_DSMZ_unitig_0_quiver_consensus_6868576_6867935, gnl_DSMZ_unitig_0_quiver_consensus_5619092_5620126, gnl_DSMZ_unitig_0_quiver_consensus_6602824_6604074, gnl_DSMZ_unitig_0_quiver_consensus_2044141_2045148